Pathway: Tyrosine metabolism - Haloferax volcanii DS2
KEGG pathway hvo00350
Organism: Haloferax volcanii DS2 (Prokaryotes > Archaea > Methanobacteriota > Haloferax)
Derived from the reference map by orthology, which does not show that the pathway is active here.
Class: Metabolism > Amino acid metabolism

Reactions
L-Tyrosine <=> 3-(4-Hydroxyphenyl)pyruvate. L-Tyrosine + 2-Oxoglutarate <=> 3-(4-Hydroxyphenyl)pyruvate + L-Glutamate (R00734, EC 2.6.1.1, 2.6.1.9). Catalysed by aspartate aminotransferase: aspC3 (HVO_0973), aspC1 (HVO_1604); histidinol-phosphate aminotransferase: hisC (HVO_1295).
L-Tyrosine => Tyramine. L-Tyrosine <=> Tyramine + CO2 (R00736, EC 4.1.1.25). Catalysed by tyrosine decarboxylase / aspartate 1-decarboxylase: panD (HVO_0811).
2,5-Dihydroxybenzoate => Maleylpyruvate. 2,5-Dihydroxybenzoate + Oxygen <=> Maleylpyruvate (R02656, EC 1.13.11.4). Catalysed by gentisate 1,2-dioxygenase: gdoA (HVO_A0090).
Succinate semialdehyde => Succinate. Succinate semialdehyde + NAD+ + H2O <=> Succinate + NADH + H+ (R00713, EC 1.2.1.16). Catalysed by succinate-semialdehyde dehydrogenase / glutarate-semialdehyde dehydrogenase: aldH5 (HVO_B0069).
Succinate semialdehyde => Succinate. Succinate semialdehyde + NADP+ + H2O <=> Succinate + NADPH + H+ (R00714, EC 1.2.1.16, 1.2.1.79). Catalysed by succinate-semialdehyde dehydrogenase / glutarate-semialdehyde dehydrogenase: aldH5.
3,4-Dihydroxyphenylethyleneglycol <=> 3,4-Dihydroxymandelaldehyde. 3,4-Dihydroxyphenylethyleneglycol + NAD+ <=> 3,4-Dihydroxymandelaldehyde + NADH + H+ (R04880, EC 1.1.1.1). Catalysed by alcohol dehydrogenase: adh1 (HVO_2428).

Compounds on the reference map, across all species
Pyruvate; Succinate; L-Tyrosine; Fumarate; Phenol; Acetoacetate; Succinate semialdehyde; 3,4-Dihydroxy-L-phenylalanine; Tyramine; Hydroquinone; Homogentisate; L-Noradrenaline; 2,5-Dihydroxybenzoate; 4-Hydroxyphenylacetate; L-Adrenaline; 4-Coumarate; Dopaquinone; 4-Maleylacetoacetate; 3,5-Diiodo-L-tyrosine; 4-Fumarylacetoacetate; 3,4-Dihydroxyphenylacetate; 3-(4-Hydroxyphenyl)pyruvate; Maleic acid; L-Dopachrome; Thyroxine; Rosmarinate; Maleylpyruvate; N-Methyltyramine; Triiodothyronine; 3-Fumarylpyruvate; 3-Iodo-L-tyrosine; 2-Oxohept-3-enedioate; 4-Chlorophenylacetate; Dopamine; 4-Hydroxyphenylacetaldehyde; (R)-3-(4-Hydroxyphenyl)lactate; 3,4-Dihydroxyphenylacetaldehyde; 3-(3,4-Dihydroxyphenyl)pyruvate; 5-Carboxy-2-oxohept-3-enedioate; 5,6-Dihydroxyindole-2-carboxylate; 5-Carboxymethyl-2-hydroxymuconate; 3-Amino-3-(4-hydroxyphenyl)propanoate; 2-Hydroxy-5-carboxymethylmuconate semialdehyde; 4-(L-Alanin-3-yl)-2-hydroxy-cis,cis-muconate 6-semialdehyde; 5-(L-Alanin-3-yl)-2-hydroxy-cis,cis-muconate 6-semialdehyde; 4-Hydroxyphenylacetyl-CoA; 2-Hydroxy-3-(4-hydroxyphenyl)propenoate; 3,4-Dihydroxyphenylethyleneglycol; 3,4-Dihydroxymandelaldehyde; 5,6-Dihydroxyindole; Indole-5,6-quinone; 3,4-Dihydroxymandelate; 3-Methoxy-4-hydroxyphenylacetaldehyde; Homovanillate; 3-Methoxy-4-hydroxyphenylglycolaldehyde; 3-Methoxy-4-hydroxymandelate; Gentisate aldehyde; 3-Methoxytyramine; L-Metanephrine; L-Normetanephrine; 3-Hydroxyphenylacetate; 3-Methoxy-4-hydroxyphenylethyleneglycol; 4-Hydroxyphenylacetylglutamic acid; p-Hydroxyphenylacetylglycine; 2-Hydroxyhepta-2,4-dienedioate; 2-Carboxy-2,3-dihydro-5,6-dihydroxyindole; 4-Hydroxyphenylethanol; Salidroside; Stizolobate; Stizolobinate; Hordenine; 2,4-Dihydroxyhept-2-enedioate; 3,4-Dihydroxyphenylpropanoate; Cysteinyldopa; Phaeomelanin; Eumelanin; 5,6-Indolequinone-2-carboxylic acid; (R)-3-(3,4-Dihydroxyphenyl)lactate; Atromentin

Related pathways
Citrate cycle (TCA cycle); Phenylalanine metabolism; Phenylalanine, tyrosine and tryptophan biosynthesis; Pyruvate metabolism; Butanoate metabolism
